Path2Models BMID000000140806: Peptidoglycan biosynthesis
Organism: Xanthomonas oryzae pv. oryzae (strain PXO99A)
14 reactions and 11 genes.
The model assigns no subsystems; reactions are grouped by the KEGG pathway of their KEGG reaction, so a group may be only a fragment of its pathway. Arrows are two-way because the pipeline did not curate directions.

reaction | equation | compartment | EC | gene rule | PMID
MNXR5251_i: UDP-N-acetylmuramoyl-L-alanyl-D-glutamyl-meso-2,6-diaminoheptanedioate:D-alanyl-D-alanine ligase(ADP-forming) | H(+) + UDP-N-acetylmuramoyl-L-alanyl-D-glutamyl-6-carboxy-L-lysyl-D-alanyl-D-alanine + ADP + phosphate ⇌ UDP-N-acetylmuramoyl-L-alanyl-D-gamma-glutamyl-meso-2,6-diaminoheptanedioate(4-) + ATP + D-alanyl-D-alanine | intracellular | 6.3.2.10, 6.3.2.15 | PXO_04370 | -
MNXR614_i: D-alanine:D-alanine ligase (ADP-forming) | H(+) + D-alanyl-D-alanine + ADP + phosphate ⇌ 2 D-alanine zwitterion + ATP | intracellular | 6.3.2.4 | PXO_02772 or PXO_04365 | -
MNXR56012_i: UDP-N-acetylmuramoyl-L-alanyl-D-glutamyl-L-lysine:alanyl-D-alanine ligase (ADP-forming) | H(+) + ADP + UDP-N-acetyl-alpha-D-muramoyl-L-alanyl-gamma-D-glutamyl-L-lysyl-D-alanyl-D-alanine + phosphate ⇌ ATP + D-alanyl-D-alanine + UDP-N-acetylmuramoyl-L-alanyl-D-gamma-glutamyl-L-lysine(3-) | intracellular | 6.3.2.10 | PXO_04370 | -
MNXR5186_i: UDP-N-acetylmuramoyl-L-alanyl-D-glutamate:(L)-meso-2,6-diaminoheptanedioate gamma-ligase (ADP-forming) | H(+) + UDP-N-acetylmuramoyl-L-alanyl-D-gamma-glutamyl-meso-2,6-diaminoheptanedioate(4-) + ADP + phosphate ⇌ ATP + meso-2,6-diaminopimelic acid dizwitterion + UDP-N-acetylmuramoyl-L-alanyl-D-glutamate(4-) | intracellular | 6.3.2.13 | PXO_04371 | -
MNXR5205_i: UDP-N-acetylmuramoyl-L-alanine:D-glutamate ligase(ADP-forming) | H(+) + ADP + phosphate + UDP-N-acetylmuramoyl-L-alanyl-D-glutamate(4-) ⇌ UDP-N-acetylmuramoyl-L-alaninate(3-) + ATP + D-glutamate | intracellular | 6.3.2.9 | PXO_02013 | -
MNXR55986_i: UDP-N-acetylmuramate:L-alanine ligase (ADP-forming) | H(+) + UDP-N-acetylmuramoyl-L-alaninate(3-) + ADP + phosphate ⇌ ATP + L-alanine zwitterion + UDP-N-acetyl-alpha-D-muramate | intracellular | 6.3.2.8 | PXO_04366 | -
MNXR56251_i: UDP-N-acetylmuramate:NADP+ oxidoreductase | H(+) + NADH(2-) + UDP-N-acetyl-3-O-(1-carboxylatovinyl)-alpha-D-glucosamine ⇌ UDP-N-acetyl-alpha-D-muramate + NAD(+) | intracellular | 1.1.1.158 | PXO_00806 | -
MNXR55988_i: UDP-N-acetylmuramate:NADP+ oxidoreductase | H(+) + UDP-N-acetyl-3-O-(1-carboxylatovinyl)-alpha-D-glucosamine + NADPH ⇌ NADP(+) + UDP-N-acetyl-alpha-D-muramate | intracellular | 1.1.1.158 | PXO_00806 | -
MNXR56541_i: undecaprenyl-diphosphate phosphohydrolase | H2O + Undecaprenyl diphosphate ⇌ H(+) + ditrans,octacis-undecaprenyl phosphate + phosphate | intracellular | 3.6.1.27 | PXO_03569 | -
MNXR59903_i: UDPMurAc(oyl-L-Ala-D-gamma-Glu-L-Lys-D-Ala-D-Ala):undecaprenyl-phosphate phospho-N-acetylmuramoyl-pentapeptide-transferase | undecaprenyldiphosphonato-N-acetylmuramoyl-L-alanyl-D-gamma-glutamyl-L-lysyl-D-alanyl-D-alanine + UMP(2-) ⇌ UDP-N-acetyl-alpha-D-muramoyl-L-alanyl-gamma-D-glutamyl-L-lysyl-D-alanyl-D-alanine + ditrans,octacis-undecaprenyl phosphate | intracellular | 2.7.8.13 | PXO_04369 | -
MNXR36199_i: UDP-N-acetylmuramoyl-L-alanyl-gamma-D-glutamyl-meso-2,6-diaminopimeloyl-D-alanyl-D-alanine:undecaprenyl-phosphate phospho-N-acetylmuramoyl-pentapeptide-transferase | UDP-N-acetylmuramoyl-L-alanyl-D-glutamyl-6-carboxy-L-lysyl-D-alanyl-D-alanine + ditrans,octacis-undecaprenyl phosphate ⇌ N-acetylmuramoyl-L-alanyl-D-glutamyl-meso-2,6-diaminopimelyl-D-alanyl-D-alanine-diphosphoundecaprenol + UMP(2-) | intracellular | 2.7.8.13 | PXO_04369 | -
MNXR55985_i: UDP-N-acetyl-D-glucosamine:undecaprenyl-diphospho-N-acetylmuramoyl-L-alanyl-gamma-D-glutamyl-meso-2,6-diaminopimeloyl-D-alanyl-D-alanine 4-beta-N-acetylglucosaminlytransferase | H(+) + N-acetylmuramoyl-L-alanyl-D-glutamyl-meso-2,6-diaminopimelyl-D-alanyl-D-alanine-diphosphoundecaprenyl-N-acetylglucosamine + UDP ⇌ N-acetylmuramoyl-L-alanyl-D-glutamyl-meso-2,6-diaminopimelyl-D-alanyl-D-alanine-diphosphoundecaprenol + UDP-N-acetyl-alpha-D-glucosamine(2-) | intracellular | 2.4.1.227 | PXO_04367 | -
MNXR55980_i: Phosphoenolpyruvate:UDP-N-acetyl-D-glucosamine 1-carboxyvinyl-transferase | UDP-N-acetyl-alpha-D-glucosamine(2-) + phosphoenolpyruvate ⇌ UDP-N-acetyl-3-O-(1-carboxylatovinyl)-alpha-D-glucosamine + phosphate | intracellular | 2.5.1.7 | PXO_02234 | -
MNXR55984_i: UDP-N-acetyl-D-glucosamine:N-acetyl-alpha-D-muramyl(oyl-L-Ala-gamma-D-Glu-L-Lys-D-Ala-D-Ala)-diphosphoundecaprenol 4-beta-N-acetylglucosaminlytransferase | H(+) + undecaprenyldiphosphonato-N-acetyl-(N-acetylglucosaminyl)muramoyl-L-alanyl-gamma-D-glutamyl-L-lysyl-D-alanyl-D-alanine + UDP ⇌ undecaprenyldiphosphonato-N-acetylmuramoyl-L-alanyl-D-gamma-glutamyl-L-lysyl-D-alanyl-D-alanine + UDP-N-acetyl-alpha-D-glucosamine(2-) | intracellular | 2.4.1.227 | PXO_04367 | -

Genes: PXO_04370, PXO_04371, PXO_04366, PXO_02013, PXO_02772, PXO_04365, PXO_02234, PXO_00806, PXO_03569, PXO_04367, PXO_04369